A KEGG organism pathway
Organism: Neomoorella thermoacetica DSM 521 (Prokaryotes > Bacteria > Clostridia > Neomoorella)
Projected from a reference pathway through KEGG orthologs, so not all of it need apply to this organism.

Reaction sequence 1 (genes listed for only part of it)
Step 1: 3-Phospho-D-glycerate => 3-Phosphonooxypyruvate. 3-Phospho-D-glycerate + NAD+ <=> 3-Phosphonooxypyruvate + NADH + H+ (R01513, EC 1.1.1.95). Catalysed by D-3-phosphoglycerate dehydrogenase / 2-oxoglutarate reductase: serA (MOTHE_c00190).
Step 2: 3-Phosphonooxypyruvate => O-Phospho-L-serine. Reaction R04173. No gene is listed for this step.
Step 3: O-Phospho-L-serine => L-Serine. O-Phospho-L-serine + H2O <=> L-Serine + Orthophosphate (R00582, EC 3.1.3.3). Catalysed by phosphoserine phosphatase: pspA (MOTHE_c10650).

Reaction sequence 2 (genes listed for only part of it)
Step 1: D-Ribulose 5-phosphate + Formaldehyde => D-arabino-Hex-3-ulose 6-phosphate. Reaction R05338. No gene is listed for this step.
Step 2: D-arabino-Hex-3-ulose 6-phosphate => D-Fructose 6-phosphate. Reaction R05339. No gene is listed for this step.
Step 3: D-Fructose 6-phosphate => D-Fructose 1,6-bisphosphate. ATP + D-Fructose 6-phosphate <=> ADP + D-Fructose 1,6-bisphosphate (R00756, EC 2.7.1.11). Catalysed by 6-phosphofructokinase 1: pfkA (MOTHE_c19000); ATP-dependent phosphofructokinase / diphosphate-dependent phosphofructokinase: pfkA11 (MOTHE_c12130), pfkA12 (MOTHE_c17490).
Step 4: D-Fructose 1,6-bisphosphate <=> D-Glyceraldehyde 3-phosphate. D-Fructose 1,6-bisphosphate <=> Glycerone phosphate + D-Glyceraldehyde 3-phosphate (R01068, EC 4.1.2.13). Catalysed by fructose 1,6-bisphosphate aldolase/phosphatase: MOTHE_c23350; fructose-bisphosphate aldolase, class II: fba (MOTHE_c24840).

Further reactions
Glycine => L-Serine. 5,10-Methylenetetrahydrofolate + Glycine + H2O <=> Tetrahydrofolate + L-Serine (R00945, EC 2.1.2.1). Catalysed by glycine hydroxymethyltransferase: glyA (MOTHE_c24690).
2-Phospho-D-glycerate <=> Phosphoenolpyruvate. 2-Phospho-D-glycerate <=> Phosphoenolpyruvate + H2O (R00658, EC 4.2.1.11). Catalysed by enolase 1/2/3: eno (MOTHE_c02820).
CO2 => Formylmethanofuran. Formylmethanofuran + 2 Oxidized ferredoxin + H2O <=> Methanofuran + 2 Reduced ferredoxin + CO2 + 2 H+ (R03015, EC 1.2.7.12). Catalysed by formylmethanofuran dehydrogenase subunit E: MOTHE_c14560.
Coenzyme M 7-mercaptoheptanoylthreonine-phosphate heterodisulfide => Coenzyme B + Coenzyme M. Coenzyme B + Coenzyme M + 2 Oxidized ferredoxin <=> Coenzyme M 7-mercaptoheptanoylthreonine-phosphate heterodisulfide + 2 Reduced ferredoxin + 2 H+ (R11931, EC 1.8.7.3). Catalysed by heterodisulfide reductase subunit A2: rsxB1 (MOTHE_c03770), ndhI3 (MOTHE_c07570), sfrB1 (MOTHE_c11700), MOTHE_c14420; heterodisulfide reductase subunit B2: MOTHE_c03760, lutA2 (MOTHE_c07550), MOTHE_c11710; heterodisulfide reductase subunit C2: glpC1 (MOTHE_c03750), MOTHE_c07540, MOTHE_c11720.
Coenzyme M 7-mercaptoheptanoylthreonine-phosphate heterodisulfide => Coenzyme B + Coenzyme M. Coenzyme B + Coenzyme M + 2 Coenzyme F420 + 2 Reduced ferredoxin + 2 H+ <=> Coenzyme M 7-mercaptoheptanoylthreonine-phosphate heterodisulfide + 2 Reduced coenzyme F420 + 2 Oxidized ferredoxin (R11928, EC 1.8.98.4). Catalysed by heterodisulfide reductase subunit A2: rsxB1, ndhI3, sfrB1, MOTHE_c14420; heterodisulfide reductase subunit B2: MOTHE_c03760, lutA2, MOTHE_c11710; heterodisulfide reductase subunit C2: glpC1, MOTHE_c07540, MOTHE_c11720.
Coenzyme M 7-mercaptoheptanoylthreonine-phosphate heterodisulfide => Coenzyme B + Coenzyme M. Coenzyme B + Coenzyme M + 2 Reduced ferredoxin + 2 H+ <=> Coenzyme M 7-mercaptoheptanoylthreonine-phosphate heterodisulfide + 2 Oxidized ferredoxin + 2 Hydrogen (R11943, EC 1.8.98.5). Catalysed by heterodisulfide reductase subunit A2: rsxB1, ndhI3, sfrB1, MOTHE_c14420; heterodisulfide reductase subunit B2: MOTHE_c03760, lutA2, MOTHE_c11710; heterodisulfide reductase subunit C2: glpC1, MOTHE_c07540, MOTHE_c11720; F420-non-reducing hydrogenase iron-sulfur subunit: MOTHE_c03780, MOTHE_c07580, MOTHE_c11690.
Coenzyme M 7-mercaptoheptanoylthreonine-phosphate heterodisulfide => Coenzyme B + Coenzyme M. Coenzyme B + Coenzyme M + 2 Reduced ferredoxin + 2 CO2 + 2 H+ <=> Coenzyme M 7-mercaptoheptanoylthreonine-phosphate heterodisulfide + 2 Oxidized ferredoxin + 2 Formate (R11944, EC 1.8.98.6). Catalysed by heterodisulfide reductase subunit A2: rsxB1, ndhI3, sfrB1, MOTHE_c14420; heterodisulfide reductase subunit B2: MOTHE_c03760, lutA2, MOTHE_c11710; heterodisulfide reductase subunit C2: glpC1, MOTHE_c07540, MOTHE_c11720; F420-non-reducing hydrogenase iron-sulfur subunit: MOTHE_c03780, MOTHE_c07580, MOTHE_c11690.
Acetate <=> Acetyl phosphate. ATP + Acetate <=> ADP + Acetyl phosphate (R00315, EC 2.7.2.1). Catalysed by acetate kinase: ackA (MOTHE_c08960).
Acetate <=> Acetyl-CoA. ATP + Acetate + CoA <=> AMP + Diphosphate + Acetyl-CoA (R00235, EC 6.2.1.1). Catalysed by acetyl-CoA synthetase: acsA (MOTHE_c22290).
Acetyl-CoA => 5-Methyl-5,6,7,8-tetrahydromethanopterin. Acetyl-CoA + 5,6,7,8-Tetrahydromethanopterin <=> CoA + 5-Methyl-5,6,7,8-tetrahydromethanopterin + CO (R09096). Catalysed by acetyl-CoA decarbonylase/synthase, CODH/ACS complex subunit delta: acsD (MOTHE_c11740); acetyl-CoA decarbonylase/synthase, CODH/ACS complex subunit gamma: acsC1 (MOTHE_c11770).
Phosphoenolpyruvate => (2R)-O-Phospho-3-sulfolactate. (2R)-O-Phospho-3-sulfolactate <=> Sulfite + Phosphoenolpyruvate (R07476, EC 4.4.1.19). Catalysed by phosphosulfolactate synthase: yitD (MOTHE_c01240).
(2R)-O-Phospho-3-sulfolactate => (2R)-3-Sulfolactate. (2R)-O-Phospho-3-sulfolactate + H2O <=> (2R)-3-Sulfolactate + Orthophosphate (R05789, EC 3.1.3.71). Catalysed by 2-phosphosulfolactate phosphatase: comB (MOTHE_c01250).
D-Fructose 1,6-bisphosphate => D-Fructose 6-phosphate. D-Fructose 1,6-bisphosphate + H2O <=> D-Fructose 6-phosphate + Orthophosphate (R00762, EC 3.1.3.11). Catalysed by fructose 1,6-bisphosphate aldolase/phosphatase: MOTHE_c23350.
Methanol => 2-(Methylthio)ethanesulfonate. Methanol + Coenzyme M <=> 2-(Methylthio)ethanesulfonate + H2O (R09098, EC 2.1.1.90). Catalysed by methanol---5-hydroxybenzimidazolylcobamide Co-methyltransferase: MOTHE_c11860.
CO2 <=> CO. CO + H2O + 2 Oxidized ferredoxin <=> CO2 + 2 Reduced ferredoxin + 2 H+ (R07157, EC 1.2.7.4). Catalysed by anaerobic carbon-monoxide dehydrogenase iron sulfur subunit: cooF (MOTHE_c12740); anaerobic carbon-monoxide dehydrogenase catalytic subunit: MOTHE_c11790, cooS1 (MOTHE_c20130).
CO => Acetyl-CoA. Acetyl-CoA + Tetrahydrosarcinapterin <=> CoA + 5-Methyl-H4SPT + CO (R10219). Catalysed by acetyl-CoA decarbonylase/synthase, CODH/ACS complex subunit delta: acsD; acetyl-CoA decarbonylase/synthase, CODH/ACS complex subunit gamma: acsC1.
L-Serine => 5,10-Methylenetetrahydromethanopterin. L-Serine + 5,6,7,8-Tetrahydromethanopterin <=> 5,10-Methylenetetrahydromethanopterin + Glycine + H2O (R09099, EC 2.1.2.1). Catalysed by glycine hydroxymethyltransferase: glyA.
2-Phospho-D-glycerate <=> 3-Phospho-D-glycerate (R01518, EC 5.4.2.12). Catalysed by 2,3-bisphosphoglycerate-independent phosphoglycerate mutase: gpmI (MOTHE_c02810).
CO2 => Formate. Formate + NADP+ <=> CO2 + NADPH + H+ (R00134, EC 1.17.1.10). Catalysed by formate dehydrogenase (NADP+) alpha subunit: fdhF3 (MOTHE_c23870); formate dehydrogenase (NADP+) beta subunit: sfrB2 (MOTHE_c23890).
Formate => CO2. Formate + NAD+ <=> H+ + CO2 + NADH (R00519, EC 1.17.1.9). Catalysed by formate dehydrogenase subunit gamma: fdoI (MOTHE_c03880).
CO2 => Formate. CO2 + Hydrogen <=> Formate (R12754, EC 1.17.98.5). Catalysed by formate dehydrogenase (hydrogenase) / hydrogen-dependent carbon dioxide reductase: fdhF1 (MOTHE_c22520), fdhF2 (MOTHE_c22530); iron hydrogenase HydA2: hndD2 (MOTHE_c19180); FeS-containing electron transfer protein: hyfA2 (MOTHE_c22510).
Formylmethanofuran => Formate. Formylmethanofuran + H2O <=> Formate + Methanofuran (R08060, EC 1.2.7.12). Catalysed by formylmethanofuran dehydrogenase subunit E: MOTHE_c14560.
Acetyl-CoA => Pyruvate. 2 Reduced ferredoxin + Acetyl-CoA + CO2 + 2 H+ <=> 2 Oxidized ferredoxin + Pyruvate + CoA (R01196, EC 1.2.7.1). Catalysed by pyruvate ferredoxin oxidoreductase alpha subunit: porA1 (MOTHE_c03070), porA2 (MOTHE_c19600); pyruvate ferredoxin oxidoreductase beta subunit: padI (MOTHE_c03080), porB1 (MOTHE_c15890), porB2 (MOTHE_c19590); pyruvate ferredoxin oxidoreductase delta subunit: porD1 (MOTHE_c03060), porD3 (MOTHE_c19610); pyruvate ferredoxin oxidoreductase gamma subunit: padE (MOTHE_c03050), porC2 (MOTHE_c19620).
Methylamine => N-Methyl-L-glutamate. Methylamine + L-Glutamate <=> Ammonia + N-Methyl-L-glutamate (R01586, EC 2.1.1.21). Catalysed by methylamine---glutamate N-methyltransferase subunit C: gltS (MOTHE_c20620).

This pathway is Methane metabolism - Neomoorella thermoacetica DSM 521.
KEGG pathway mtho00680
Class: Metabolism > Energy metabolism

Methane is metabolized principally by methanotrophs and methanogens in the global carbon cycle. Methanotrophs consume methane as the only source of carbon, while methanogens produce methane as a metabolic byproduct. Methylotrophs, which are microorganisms that can obtain energy for growth by oxidizing one-carbon compounds, such as methanol and methane, are situated between methanotrophs and methanogens. Methanogens can obtain energy for growth by converting a limited number of substrates to methane under anaerobic conditions. Three types of methanogenic pathways are known: CO2 to methane, methanol to methane, and acetate to methane. Methanogens use 2-mercaptoethanesulfonate (CoM; coenzyme M) as the terminal methyl carrier in methanogenesis and have four enzymes for CoM biosynthesis. Coenzyme B-Coenzyme M heterodisulfide reductase (Hdr), requiring for the final reaction steps of methanogenic pathway, is divided into two types: cytoplasmic HdrABC in most methanogens and membrane-bound HdrED in Methanosarcina species. In methanotrophs and methyltrophs methane is oxidized to form formaldehyde, which is at the diverging point for further oxidation to CO2 for energy source and assimilation for biosynthesis. There are three pathways that convert formaldehyde to C2 or C3 compounds: serine pathway, ribulose monophosphate pathway, and xylulose monophosphate pathway. The first two pathways are found in prokaryotes and the third is found in yeast. As a special case of methylotrophs, various amines can be used as carbon sources in trimethylamine metabolism.
